CDP-diacylglycerol biosynthesis I in an organism or community that the file does not name
Subsystem of UTI89 (PaulineGHG/aucomana), a genome-scale metabolic model of an organism or community that the file does not name. It holds 4 reactions and 6 genes.

1. glycerol-3-phosphate dehydrogenase (NAD+) (GLYC3PDEHYDROGBIOSYN-RXN)
   H+ + glycerone phosphate + NAD(P)H → sn-glycerol 3-phosphate + NAD(P)+  (cytosol)
   Genes: UTI89_C4149

2. glycerol-3-phosphate acyltransferase (RXN-1381)
   an acyl-CoA + sn-glycerol 3-phosphate → a 1-acyl-sn-glycerol 3-phosphate + CoA  (cytosol)
   Genes: UTI89_C4611

3. 1-acyl-sn-glycerol-3-phosphate acyltransferase (RXN-1623)
   an acyl-CoA + a 1-acyl-sn-glycerol 3-phosphate → a 1,2-diacyl-sn-glycerol 3-phosphate + CoA  (cytosol)
   Genes: (UTI89_C3444) or (UTI89_C4450)

4. phosphatidate cytidylyltransferase (CDPDIGLYSYN-RXN)
   H+ + CTP + a 1,2-diacyl-sn-glycerol 3-phosphate → a CDP-diacylglycerol + diphosphate  (cytosol)
   Genes: (UTI89_C1631) or (UTI89_C0190)

Genes: UTI89_C1631, UTI89_C0190, UTI89_C4149, UTI89_C4611, UTI89_C3444, UTI89_C4450